One subsystem of iCre1355_mixo (FarukEfe/McMasterU-iGEM-2025-Modelling), a genome-scale metabolic model of Chlamydomonas reinhardtii: 5 reactions and 2 genes.

- trans,trans-Farnesyl diphosphate + Isopentenyl diphosphate → trans,trans,cis-Geranylgeranyl diphosphate + Diphosphate in the cytosol. trans,trans,cis-geranylgeranyl diphosphate synthase, encoded by Cre17.g738250.t1.1.
- trans,trans,cis-Geranylgeranyl diphosphate + 7 Isopentenyl diphosphate → Dehydrodolichol diphosphate + 7 Diphosphate in the cytosol. dehydrodolichol diphosphate synthase, no gene assigned.
- Dehydrodolichol diphosphate + 2 NADH → Dolichyl diphosphate + 2 NAD+ in the cytosol. dehydrodolichol diphosphate saturase, no gene assigned.
- Geranylgeranyl diphosphate + 5 Isopentenyl diphosphate → Solanesyl pyrophosphate + 5 Diphosphate in the chloroplast. geranylgeranyl-diphosphate:isopentenyl-diphosphate transtransferase (adding 5 isopentenyl units), encoded by Cre13.g565650.t1.2.
- Geranyl diphosphate + 7 Isopentenyl diphosphate → Solanesyl pyrophosphate + 7 Diphosphate in the chloroplast. (E)-octaprenyl-diphosphate:isopentenyl-diphosphate octaprenyltranstransferase, encoded by Cre13.g565650.t1.2.

Subsystem: Terpenoid backbone biosynthesis